Glycolysis/gluconeogenesis in Escherichia coli O104 H4 str 04 8351
Subsystem of AGORA2 Escherichia coli O104 H4 str 04 8351, a genome-scale metabolic model of Escherichia coli O104 H4 str 04 8351, version 2.01. It holds 38 reactions and 71 genes.

1. 6-phospho-beta-glucosidase (6PHBG), EC 3.2.1.86
   H2O + Salicin 6-phosphate → 2-(Hydroxymethyl)phenol + D-Glucose 6-phosphate  (cytosol)
   Genes: WP_000643236.1 or WP_001387034.1 or WP_000078722.1 or EUDG_RS14430 or WP_000012618.1 or WP_000110337.1 or EUDG_RS22130 or EUDG_RS09950

2. alpha-D-Glucose 6-phosphate ketol-isomerase (G6PI), EC 5.3.1.9
   D-Glucose 6-phosphate ⇌ beta-D-glucose 6-phosphate  (cytosol)
   Genes: EUDG_RS08415 or WP_000789986.1

3. beta-D-Glucose 6-phosphate ketol-isomerase (G6PI3), EC 5.3.1.9
   beta-D-glucose 6-phosphate ⇌ D-Fructose 6-phosphate  (cytosol)
   Genes: WP_000789986.1 or EUDG_RS08415

4. Phosphofructokinase (PFK), EC 2.7.1.11
   ATP + D-Fructose 6-phosphate → ADP + D-Fructose 1,6-bisphosphate + H+  (cytosol)
   Genes: 1048265.3.3442_22.peg or 1048265.3.924_23.peg

5. Fructose-Bisphosphate Aldolase (FBA), EC 4.1.2.13
   D-Fructose 1,6-bisphosphate ⇌ Dihydroxyacetone phosphate + Glyceraldehyde 3-phosphate  (cytosol)
   Genes: 1048265.3.1401_4.peg or 1048265.3.2311_5.peg

6. Triose-Phosphate Isomerase (TPI), EC 5.3.1.1
   Dihydroxyacetone phosphate ⇌ Glyceraldehyde 3-phosphate  (cytosol)
   Genes: 1048265.3.3445_45.peg

7. Glyceraldehyde-3-Phosphate Dehydrogenase (GAPD), EC 1.2.1.12, 1.2.1.59
   Glyceraldehyde 3-phosphate + NAD+ + phosphate ⇌ 3-Phospho-D-glyceroyl phosphate + H+ + NADH  (cytosol)
   Genes: 1048265.3.566_11.peg

8. Acylphosphatase (ACYP), EC 3.6.1.7
   3-Phospho-D-glyceroyl phosphate + H2O → 3-Phospho-D-glycerate + H+ + phosphate  (cytosol)
   Genes: EUDG_RS01330

9. Phosphoglycerate Kinase (PGK), EC 2.7.2.3
   3-Phospho-D-glycerate + ATP ⇌ 3-Phospho-D-glyceroyl phosphate + ADP  (cytosol)
   Genes: 1048265.3.2312_30.peg

10. Diphosphoglyceromutase (DPGM), EC 5.4.2.4
   3-Phospho-D-glyceroyl phosphate ⇌ 2,3-bisphosphonato-D-glycerate(5-) + H+  (cytosol)
   Genes: EUDG_RS18950

11. Phosphoglycerate Mutase (PGM), EC 5.4.2.1, 5.4.2.11, 5.4.2.12
   D-Glycerate 2-phosphate ⇌ 3-Phospho-D-glycerate  (cytosol)
   Genes: 1048265.3.3992_33.peg or 1048265.3.4736_33.peg

12. Fructose-Bisphosphatase (FBP), EC 3.1.3.11
   D-Fructose 1,6-bisphosphate + H2O → D-Fructose 6-phosphate + phosphate  (cytosol)
   Genes: 1048265.3.2321_10.peg or 1048265.3.3451_10.peg or 1048265.3.3803_8.peg

13. Glucose-6-Phosphate Isomerase (PGI), EC 5.3.1.9
   D-Glucose 6-phosphate ⇌ D-Fructose 6-phosphate  (cytosol)
   Genes: 1048265.3.3551_27.peg

14. phosphoglucomutase (PGMT2), EC 5.4.2.2
   beta D-Glucose 1-phosphate ⇌ beta-D-glucose 6-phosphate  (cytosol)
   Genes: (EUDG_RS23025 or WP_000775799.1) or (EUDG_RS23025 or WP_000775799.1)

15. Phosphoglucomutase (PGMT), EC 5.4.2.2, 5.4.2.5, 5.4.2.8
   D-Glucose 1-phosphate ⇌ D-Glucose 6-phosphate  (cytosol)
   Genes: (WP_000974363.1 or EUDG_RS03245) or (WP_000775799.1 or EUDG_RS23025)

16. Salicin 6 phosphate glucohydrolase (6PHBG2), EC 3.2.1.86
   H2O + Salicin 6-phosphate → 2-(Hydroxymethyl)phenol + beta-D-glucose 6-phosphate  (cytosol)
   Genes: EUDG_RS15430 or (EUDG_RS14430 or WP_000078722.1 or WP_001387034.1 or WP_000643236.1 or EUDG_RS09950 or EUDG_RS22130 or WP_000110337.1 or WP_000012618.1) or (EUDG_RS22130 or WP_000110337.1 or WP_000012618.1 or EUDG_RS09950 or WP_001387034.1 or WP_000643236.1 or EUDG_RS14430 or WP_000078722.1)

17. Arbutin 6-phosphate glucohydrolase (AB6PGH), EC 3.2.1.86
   Arbutin 6-phosphate + H2O → D-Glucose 6-phosphate + Hydroquinone  (cytosol)
   Genes: WP_000643236.1 or WP_001387034.1 or EUDG_RS14430 or WP_000078722.1 or WP_000110337.1 or EUDG_RS22130 or WP_000012618.1 or EUDG_RS09950

18. Arbutin 6-phosphate glucohydrolase (AB6PGH2), EC 3.2.1.86
   Arbutin 6-phosphate + H2O → beta-D-glucose 6-phosphate + Hydroquinone  (cytosol)
   Genes: EUDG_RS15430 or (WP_000643236.1 or WP_001387034.1 or WP_000078722.1 or EUDG_RS14430 or WP_000012618.1 or WP_000110337.1 or EUDG_RS22130 or EUDG_RS09950) or (WP_000078722.1 or EUDG_RS14430 or WP_001387034.1 or WP_000643236.1 or EUDG_RS09950 or WP_000012618.1 or EUDG_RS22130 or WP_000110337.1)

19. alpha-D-Hexose 1-phosphate 1,6-phosphomutase (AHPPM)
   alpha-D-Hexose 1-phosphate ⇌ alpha-D-Hexose 6-phosphate  (cytosol)
   Genes: WP_000775799.1 or EUDG_RS23025

20. alcohol dehydrogenase (ethanol) (ALCD2x), EC 1.1.1.1, 1.1.1.71
   Ethanol + NAD+ ⇌ Acetaldehyde + H+ + NADH  (cytosol)
   Genes: (WP_000737352.1 or WP_001386983.1 or WP_000645195.1 or EUDG_RS09180 or EUDG_RS29270 or EUDG_RS22415 or WP_000061766.1 or EUDG_RS23745 or EUDG_RS07040 or EUDG_RS10600 or EUDG_RS04860) or (WP_000737352.1 or WP_000645195.1 or EUDG_RS22415 or EUDG_RS09180 or EUDG_RS29270 or WP_001386983.1 or WP_000061766.1 or EUDG_RS04860 or EUDG_RS10600 or EUDG_RS07040 or EUDG_RS23745)

21. Aldehyde Dehydrogenase (Acetaldehyde, NAD) (ALDD2x), EC 1.2.1.3, 1.2.1.5
   Acetaldehyde + H2O + NAD+ → Acetate + 2 H+ + NADH  (cytosol)
   Genes: WP_000115944.1 or WP_000183978.1 or WP_000153502.1 or WP_001075711.1

22. Acetyl Coenzyme A Synthetase (ACS), EC 6.2.1.1
   Acetate + ATP + CoA → Acetyl-CoA + AMP + Diphosphate  (cytosol)
   Genes: EUDG_RS08185 or WP_000078239.1

23. pyruvate dehydrogenase (dihydrolipoamide) reversible (PDHbr), EC 2.3.1.12
   S-Acetyldihydrolipoamide + CoA ⇌ Acetyl-CoA + dihydrolipoamide  (cytosol)
   Genes: EUDG_RS05905

24. pyruvate dehydrogenase (dihydrolipoamide dehydrogenase) (PDHc), EC 1.8.1.4
   dihydrolipoamide + NAD+ → H+ + lipoamide + NADH  (cytosol)
   Genes: EUDG_RS05900 or EUDG_RS05900 or EUDG_RS04985

25. aldehyde dehydrogenase D glyceraldehyde NAD (ALDD8x)
   D-Glyceraldehyde + H2O + NAD+ → D-glycerate + 2 H+ + NADH  (cytosol)
   Genes: WP_001075711.1 or WP_000153502.1 or WP_000115944.1 or WP_000183978.1

26. 6-phospho-beta-glucosidase (BGLA1), EC 3.2.1.86
   6-Phospho-beta-D-glucosyl-(1,4)-D-glucose + H2O → D-Glucose 6-phosphate + D-glucose  (cytosol)
   Genes: (WP_000643236.1 or WP_001387034.1 or WP_000078722.1 or EUDG_RS14430 or WP_000012618.1 or WP_000110337.1 or EUDG_RS22130 or EUDG_RS09950) or (WP_000643236.1 or WP_001387034.1 or WP_000078722.1 or EUDG_RS14430 or WP_000012618.1 or WP_000110337.1 or EUDG_RS22130 or EUDG_RS09950)

27. aldose 1-epimerase (glucose), reversible (GALM1r), EC 5.1.3.3
   beta D-glucose ⇌ D-glucose  (cytosol)
   Genes: (EUDG_RS02935 or EUDG_RS09165) or EUDG_RS02920

28. Hexokinase (D-Glucose:ATP) (HEX1), EC 2.7.1.1, 2.7.1.2
   ATP + D-glucose → ADP + D-Glucose 6-phosphate + H+  (cytosol)
   Genes: WP_000170346.1 or EUDG_RS16875

29. Enolase (ENO), EC 4.2.1.11
   D-Glycerate 2-phosphate ⇌ H2O + Phosphoenolpyruvate  (cytosol)
   Genes: 1048265.3.2154_3.peg

30. Pyruvate Kinase (PYK), EC 2.7.1.40
   ADP + H+ + Phosphoenolpyruvate → ATP + Pyruvate  (cytosol)
   Genes: 1048265.3.1064_36.peg or 1048265.3.876_36.peg

31. L-Lactate Dehydrogenase (LDH_L), EC 1.1.1.27
   L-lactate + NAD+ ⇌ H+ + NADH + Pyruvate  (cytosol)
   Genes: EUDG_RS10505 or EUDG_RS10505

32. phosphoenolpyruvate synthase (PPS), EC 2.7.9.2
   ATP + H2O + Pyruvate → AMP + 2 H+ + Phosphoenolpyruvate + phosphate  (cytosol)
   Genes: EUDG_RS21050 or WP_000069375.1

33. fructose-1-phosphate kinase (FRUK), EC 2.7.1.56
   ATP + D-Fructose 1-phosphate → ADP + D-Fructose 1,6-bisphosphate + H+  (cytosol)
   Genes: ((EUDG_RS18380 or WP_000091263.1) and unknown gene) or (EUDG_RS02930 or WP_000053415.1)

34. Glucose-1-phosphatase, irreversible (G1PPi)
   D-Glucose 1-phosphate + H2O → D-glucose + phosphate  (cytosol)
   Genes: EUDG_RS01160

35. glucose-1-phosphate adenylyltransferase (GLGC), EC 2.7.7.27
   ATP + D-Glucose 1-phosphate + H+ → ADP alpha-D-glucoside(2-) + Diphosphate  (cytosol)
   Genes: unknown gene and (EUDG_RS11540 or WP_000253975.1)

36. ATPD-glucose 6-phosphotransferase (HEXb), EC 2.7.1.1
   ATP + beta D-glucose → ADP + beta-D-glucose 6-phosphate + H+  (cytosol)
   Genes: EUDG_RS16875 or WP_000170346.1

37. 3-Phospho-D-erythronate hydro-lyase (PEHL)
   3-Phospho-D-erythronate ⇌ H2O + Phosphoenol-4-deoxy-3-tetrulosonate  (cytosol)
   Genes: WP_001255609.1 or EUDG_RS17960

38. Phosphofructokinase (PFK_2), EC 2.7.1.11
   ATP + D-Tagatose 6-phosphate → ADP + H+ + D-Tagatose 1,6-biphosphate  (cytosol)
   Genes: (unknown gene and (EUDG_RS18380 or WP_000091263.1)) or EUDG_RS08985 or (WP_000053415.1 or EUDG_RS02930)